29466.0 (lanl/friendlyNets): biotin biosynthesis I
Organism: Veillonella parvula
6 reactions and 4 genes.
The model file names no subsystems; reactions are grouped by the subsystem or pathway that their identifiers have in BiGG, VMH, KEGG or MetaCyc, so a group may be only a fragment of its pathway.

1. 3-oxo-glutaryl-[acp] methyl ester synthase (rxn47768_c0)
   Malonyl-acp-methyl-ester + Malonyl-acyl-carrierprotein- ⇌ CO2 + ACP + 3-Ketoglutaryl-ACP-methyl-ester  (cytosol)
   Genes: fabF

2. 3-oxo-glutaryl-[acp] methyl ester reductase (rxn21857_c0), EC 1.1.1.100
   3-Ketoglutaryl-ACP-methyl-ester + NADPH + H+ ⇌ 3-Hydroxyglutaryl-ACP-methyl-ester + NADP  (cytosol)
   Genes: WP_008713711.1

3. RXN-11477 (rxn21858_c0), EC 4.2.1.59
   3-Hydroxyglutaryl-ACP-methyl-ester → Enoylglutaryl-ACP-methyl-esters + H2O  (cytosol)
   Genes: fabZ

4. 3-oxo-pimeloyl-[acp] methyl ester reductase (rxn21861_c0), EC 1.1.1.100
   3-Ketopimeloyl-ACP-methyl-esters + NADPH + H+ ⇌ NADP + 3-hydroxypimeloyl-ACP-methyl-esters  (cytosol)
   Genes: WP_008713711.1

5. RXN-11481 (rxn21862_c0), EC 4.2.1.59
   3-hydroxypimeloyl-ACP-methyl-esters → Enoylpimeloyl-ACP-methyl-esters + H2O  (cytosol)
   Genes: fabZ

6. biotin synthase (rxn17731_c0), EC 2.8.1.6
   2 S-Adenosyl-L-methionine + L-Cysteine + Dethiobiotin → L-Alanine + 2 L-Methionine + BIOT + 2 5'-Deoxyadenosine  (cytosol)
   Genes: WP_077708013.1

Genes: WP_008713711.1, fabZ, fabF, WP_077708013.1